Model Exported from COBRA Toolbox (hongzhonglu/yeast_GEM_multi_omics_analysis): Sphingoglycolipid metabolism
Organism: Saccharomyces cerevisiae S288C
90 reactions and 5 genes.

- ceramide-1 (C24) + 1-phosphatidyl-1D-myo-inositol (1-16:0, 2-16:1) => inositol-P-ceramide A (C24) + diglyceride (1-16:0, 2-16:1) in the cytoplasm. IPC synthase (PI (1-16:0, 2-16:1) ceramide-1 (C24)), encoded by KEI1 [YDR367W] and AUR1 [YKL004W].
- GDP-alpha-D-mannose + inositol-P-ceramide A (C24) => GDP + H+ + mannosylinositol phosphorylceramide A (C24) in the cytoplasm. MIPC synthase, encoded by (CSG2 [YBR036C] and CSH1 [YBR161W]) or (CSG2 [YBR036C] and SUR1 [YPL057C]). model.S(604,597) curated (PR #222)
- ceramide-1 (C24) + 1-phosphatidyl-1D-myo-inositol (1-16:1, 2-16:1) => inositol-P-ceramide A (C24) + diglyceride (1-16:1, 2-16:1) in the cytoplasm. IPC synthase (PI (1-16:1, 2-16:1) ceramide-1 (C24)), encoded by KEI1 [YDR367W] and AUR1 [YKL004W].
- ceramide-1 (C24) + 1-phosphatidyl-1D-myo-inositol (1-18:0, 2-16:1) => inositol-P-ceramide A (C24) + diglyceride (1-18:0, 2-16:1) in the cytoplasm. IPC synthase (PI (1-18:0, 2-16:1) ceramide-1 (C24)), encoded by KEI1 [YDR367W] and AUR1 [YKL004W].
- ceramide-1 (C24) + 1-phosphatidyl-1D-myo-inositol (1-18:1, 2-16:1) => inositol-P-ceramide A (C24) + diglyceride (1-18:1, 2-16:1) in the cytoplasm. IPC synthase (PI (1-18:1, 2-16:1) ceramide-1 (C24)), encoded by KEI1 [YDR367W] and AUR1 [YKL004W].
- ceramide-1 (C24) + 1-phosphatidyl-1D-myo-inositol (1-16:0, 2-18:1) => inositol-P-ceramide A (C24) + diglyceride (1-16:0, 2-18:1) in the cytoplasm. IPC synthase (PI (1-16:0, 2-18:1) ceramide-1 (C24)), encoded by KEI1 [YDR367W] and AUR1 [YKL004W].
- ceramide-1 (C24) + 1-phosphatidyl-1D-myo-inositol (1-16:1, 2-18:1) => inositol-P-ceramide A (C24) + diglyceride (1-16:1, 2-18:1) in the cytoplasm. IPC synthase (PI (1-16:1, 2-18:1) ceramide-1 (C24)), encoded by KEI1 [YDR367W] and AUR1 [YKL004W].
- ceramide-1 (C24) + 1-phosphatidyl-1D-myo-inositol (1-18:0, 2-18:1) => inositol-P-ceramide A (C24) + diglyceride (1-18:0, 2-18:1) in the cytoplasm. IPC synthase (PI (1-18:0, 2-18:1) ceramide-1 (C24)), encoded by KEI1 [YDR367W] and AUR1 [YKL004W].
- ceramide-1 (C24) + 1-phosphatidyl-1D-myo-inositol (1-18:1, 2-18:1) => inositol-P-ceramide A (C24) + diglyceride (1-18:1, 2-18:1) in the cytoplasm. IPC synthase (PI (1-18:1, 2-18:1) ceramide-1 (C24)), encoded by KEI1 [YDR367W] and AUR1 [YKL004W].
- ceramide-1 (C26) + 1-phosphatidyl-1D-myo-inositol (1-16:0, 2-16:1) => inositol-P-ceramide A (C26) + diglyceride (1-16:0, 2-16:1) in the cytoplasm. IPC synthase (PI (1-16:0, 2-16:1) ceramide-1 (C26)), encoded by KEI1 [YDR367W] and AUR1 [YKL004W].
- GDP-alpha-D-mannose + inositol-P-ceramide A (C26) => GDP + H+ + mannosylinositol phosphorylceramide A (C26) in the cytoplasm. MIPC synthase, encoded by (CSG2 [YBR036C] and CSH1 [YBR161W]) or (CSG2 [YBR036C] and SUR1 [YPL057C]). model.S(604,598) curated (PR #222)
- ceramide-1 (C26) + 1-phosphatidyl-1D-myo-inositol (1-16:1, 2-16:1) => inositol-P-ceramide A (C26) + diglyceride (1-16:1, 2-16:1) in the cytoplasm. IPC synthase (PI (1-16:1, 2-16:1) ceramide-1 (C26)), encoded by KEI1 [YDR367W] and AUR1 [YKL004W].
- ceramide-1 (C26) + 1-phosphatidyl-1D-myo-inositol (1-18:0, 2-16:1) => inositol-P-ceramide A (C26) + diglyceride (1-18:0, 2-16:1) in the cytoplasm. IPC synthase (PI (1-18:0, 2-16:1) ceramide-1 (C26)), encoded by KEI1 [YDR367W] and AUR1 [YKL004W].
- ceramide-1 (C26) + 1-phosphatidyl-1D-myo-inositol (1-18:1, 2-16:1) => inositol-P-ceramide A (C26) + diglyceride (1-18:1, 2-16:1) in the cytoplasm. IPC synthase (PI (1-18:1, 2-16:1) ceramide-1 (C26)), encoded by KEI1 [YDR367W] and AUR1 [YKL004W].
- ceramide-1 (C26) + 1-phosphatidyl-1D-myo-inositol (1-16:0, 2-18:1) => inositol-P-ceramide A (C26) + diglyceride (1-16:0, 2-18:1) in the cytoplasm. IPC synthase (PI (1-16:0, 2-18:1) ceramide-1 (C26)), encoded by KEI1 [YDR367W] and AUR1 [YKL004W].
- ceramide-1 (C26) + 1-phosphatidyl-1D-myo-inositol (1-16:1, 2-18:1) => inositol-P-ceramide A (C26) + diglyceride (1-16:1, 2-18:1) in the cytoplasm. IPC synthase (PI (1-16:1, 2-18:1) ceramide-1 (C26)), encoded by KEI1 [YDR367W] and AUR1 [YKL004W].
- ceramide-1 (C26) + 1-phosphatidyl-1D-myo-inositol (1-18:0, 2-18:1) => inositol-P-ceramide A (C26) + diglyceride (1-18:0, 2-18:1) in the cytoplasm. IPC synthase (PI (1-18:0, 2-18:1) ceramide-1 (C26)), encoded by KEI1 [YDR367W] and AUR1 [YKL004W].
- ceramide-1 (C26) + 1-phosphatidyl-1D-myo-inositol (1-18:1, 2-18:1) => inositol-P-ceramide A (C26) + diglyceride (1-18:1, 2-18:1) in the cytoplasm. IPC synthase (PI (1-18:1, 2-18:1) ceramide-1 (C26)), encoded by KEI1 [YDR367W] and AUR1 [YKL004W].
- ceramide-2' (C24) + 1-phosphatidyl-1D-myo-inositol (1-16:0, 2-16:1) => inositol-P-ceramide B' (C24) + diglyceride (1-16:0, 2-16:1) in the cytoplasm. IPC synthase (PI (1-16:0, 2-16:1) ceramide-2' (C24)), encoded by KEI1 [YDR367W] and AUR1 [YKL004W].
- GDP-alpha-D-mannose + inositol-P-ceramide B' (C24) => GDP + H+ + mannosylinositol phosphorylceramide B' (C24) in the cytoplasm. MIPC synthase, encoded by (CSG2 [YBR036C] and CSH1 [YBR161W]) or (CSG2 [YBR036C] and SUR1 [YPL057C]). model.S(604,599) curated (PR #222)
- ceramide-2' (C24) + 1-phosphatidyl-1D-myo-inositol (1-16:1, 2-16:1) => inositol-P-ceramide B' (C24) + diglyceride (1-16:1, 2-16:1) in the cytoplasm. IPC synthase (PI (1-16:1, 2-16:1) ceramide-2' (C24)), encoded by KEI1 [YDR367W] and AUR1 [YKL004W].
- ceramide-2' (C24) + 1-phosphatidyl-1D-myo-inositol (1-18:0, 2-16:1) => inositol-P-ceramide B' (C24) + diglyceride (1-18:0, 2-16:1) in the cytoplasm. IPC synthase (PI (1-18:0, 2-16:1) ceramide-2' (C24)), encoded by KEI1 [YDR367W] and AUR1 [YKL004W].
- ceramide-2' (C24) + 1-phosphatidyl-1D-myo-inositol (1-18:1, 2-16:1) => inositol-P-ceramide B' (C24) + diglyceride (1-18:1, 2-16:1) in the cytoplasm. IPC synthase (PI (1-18:1, 2-16:1) ceramide-2' (C24)), encoded by KEI1 [YDR367W] and AUR1 [YKL004W].
- ceramide-2' (C24) + 1-phosphatidyl-1D-myo-inositol (1-16:0, 2-18:1) => inositol-P-ceramide B' (C24) + diglyceride (1-16:0, 2-18:1) in the cytoplasm. IPC synthase (PI (1-16:0, 2-18:1) ceramide-2' (C24)), encoded by KEI1 [YDR367W] and AUR1 [YKL004W].
- ceramide-2' (C24) + 1-phosphatidyl-1D-myo-inositol (1-16:1, 2-18:1) => inositol-P-ceramide B' (C24) + diglyceride (1-16:1, 2-18:1) in the cytoplasm. IPC synthase (PI (1-16:1, 2-18:1) ceramide-2' (C24)), encoded by KEI1 [YDR367W] and AUR1 [YKL004W].
- ceramide-2' (C24) + 1-phosphatidyl-1D-myo-inositol (1-18:0, 2-18:1) => inositol-P-ceramide B' (C24) + diglyceride (1-18:0, 2-18:1) in the cytoplasm. IPC synthase (PI (1-18:0, 2-18:1) ceramide-2' (C24)), encoded by KEI1 [YDR367W] and AUR1 [YKL004W].
- ceramide-2' (C24) + 1-phosphatidyl-1D-myo-inositol (1-18:1, 2-18:1) => inositol-P-ceramide B' (C24) + diglyceride (1-18:1, 2-18:1) in the cytoplasm. IPC synthase (PI (1-18:1, 2-18:1) ceramide-2' (C24)), encoded by KEI1 [YDR367W] and AUR1 [YKL004W].
- ceramide-2' (C26) + 1-phosphatidyl-1D-myo-inositol (1-16:0, 2-16:1) => inositol-P-ceramide B' (C26) + diglyceride (1-16:0, 2-16:1) in the cytoplasm. IPC synthase (PI (1-16:0, 2-16:1) ceramide-2' (C26)), encoded by KEI1 [YDR367W] and AUR1 [YKL004W].
- GDP-alpha-D-mannose + inositol-P-ceramide B' (C26) => GDP + H+ + mannosylinositol phosphorylceramide B' (C26) in the cytoplasm. MIPC synthase, encoded by (CSG2 [YBR036C] and CSH1 [YBR161W]) or (CSG2 [YBR036C] and SUR1 [YPL057C]). model.S(604,600) curated (PR #222)
- ceramide-2' (C26) + 1-phosphatidyl-1D-myo-inositol (1-16:1, 2-16:1) => inositol-P-ceramide B' (C26) + diglyceride (1-16:1, 2-16:1) in the cytoplasm. IPC synthase (PI (1-16:1, 2-16:1) ceramide-2' (C26)), encoded by KEI1 [YDR367W] and AUR1 [YKL004W].
- ceramide-2' (C26) + 1-phosphatidyl-1D-myo-inositol (1-18:0, 2-16:1) => inositol-P-ceramide B' (C26) + diglyceride (1-18:0, 2-16:1) in the cytoplasm. IPC synthase (PI (1-18:0, 2-16:1) ceramide-2' (C26)), encoded by KEI1 [YDR367W] and AUR1 [YKL004W].
- ceramide-2' (C26) + 1-phosphatidyl-1D-myo-inositol (1-18:1, 2-16:1) => inositol-P-ceramide B' (C26) + diglyceride (1-18:1, 2-16:1) in the cytoplasm. IPC synthase (PI (1-18:1, 2-16:1) ceramide-2' (C26)), encoded by KEI1 [YDR367W] and AUR1 [YKL004W].
- ceramide-2' (C26) + 1-phosphatidyl-1D-myo-inositol (1-16:0, 2-18:1) => inositol-P-ceramide B' (C26) + diglyceride (1-16:0, 2-18:1) in the cytoplasm. IPC synthase (PI (1-16:0, 2-18:1) ceramide-2' (C26)), encoded by KEI1 [YDR367W] and AUR1 [YKL004W].
- ceramide-2' (C26) + 1-phosphatidyl-1D-myo-inositol (1-16:1, 2-18:1) => inositol-P-ceramide B' (C26) + diglyceride (1-16:1, 2-18:1) in the cytoplasm. IPC synthase (PI (1-16:1, 2-18:1) ceramide-2' (C26)), encoded by KEI1 [YDR367W] and AUR1 [YKL004W].
- ceramide-2' (C26) + 1-phosphatidyl-1D-myo-inositol (1-18:0, 2-18:1) => inositol-P-ceramide B' (C26) + diglyceride (1-18:0, 2-18:1) in the cytoplasm. IPC synthase (PI (1-18:0, 2-18:1) ceramide-2' (C26)), encoded by KEI1 [YDR367W] and AUR1 [YKL004W].
- ceramide-2' (C26) + 1-phosphatidyl-1D-myo-inositol (1-18:1, 2-18:1) => inositol-P-ceramide B' (C26) + diglyceride (1-18:1, 2-18:1) in the cytoplasm. IPC synthase (PI (1-18:1, 2-18:1) ceramide-2' (C26)), encoded by KEI1 [YDR367W] and AUR1 [YKL004W].
- ceramide-2 (C24) + 1-phosphatidyl-1D-myo-inositol (1-16:0, 2-16:1) => inositol-P-ceramide B (C24) + diglyceride (1-16:0, 2-16:1) in the cytoplasm. IPC synthase (PI (1-16:0, 2-16:1) ceramide-2 (C24)), encoded by KEI1 [YDR367W] and AUR1 [YKL004W].
- GDP-alpha-D-mannose + inositol-P-ceramide B (C24) => GDP + H+ + mannosylinositol phosphorylceramide B (C24) in the cytoplasm. MIPC synthase, encoded by (CSG2 [YBR036C] and CSH1 [YBR161W]) or (CSG2 [YBR036C] and SUR1 [YPL057C]). model.S(604,601) curated (PR #222)
- ceramide-2 (C24) + 1-phosphatidyl-1D-myo-inositol (1-16:1, 2-16:1) => inositol-P-ceramide B (C24) + diglyceride (1-16:1, 2-16:1) in the cytoplasm. IPC synthase (PI (1-16:1, 2-16:1) ceramide-2 (C24)), encoded by KEI1 [YDR367W] and AUR1 [YKL004W].
- ceramide-2 (C24) + 1-phosphatidyl-1D-myo-inositol (1-18:0, 2-16:1) => inositol-P-ceramide B (C24) + diglyceride (1-18:0, 2-16:1) in the cytoplasm. IPC synthase (PI (1-18:0, 2-16:1) ceramide-2 (C24)), encoded by KEI1 [YDR367W] and AUR1 [YKL004W].
- ceramide-2 (C24) + 1-phosphatidyl-1D-myo-inositol (1-18:1, 2-16:1) => inositol-P-ceramide B (C24) + diglyceride (1-18:1, 2-16:1) in the cytoplasm. IPC synthase (PI (1-18:1, 2-16:1) ceramide-2 (C24)), encoded by KEI1 [YDR367W] and AUR1 [YKL004W].
- ceramide-2 (C24) + 1-phosphatidyl-1D-myo-inositol (1-16:0, 2-18:1) => inositol-P-ceramide B (C24) + diglyceride (1-16:0, 2-18:1) in the cytoplasm. IPC synthase (PI (1-16:0, 2-18:1) ceramide-2 (C24)), encoded by KEI1 [YDR367W] and AUR1 [YKL004W].
- ceramide-2 (C24) + 1-phosphatidyl-1D-myo-inositol (1-16:1, 2-18:1) => inositol-P-ceramide B (C24) + diglyceride (1-16:1, 2-18:1) in the cytoplasm. IPC synthase (PI (1-16:1, 2-18:1) ceramide-2 (C24)), encoded by KEI1 [YDR367W] and AUR1 [YKL004W].
- ceramide-2 (C24) + 1-phosphatidyl-1D-myo-inositol (1-18:0, 2-18:1) => inositol-P-ceramide B (C24) + diglyceride (1-18:0, 2-18:1) in the cytoplasm. IPC synthase (PI (1-18:0, 2-18:1) ceramide-2 (C24)), encoded by KEI1 [YDR367W] and AUR1 [YKL004W].
- ceramide-2 (C24) + 1-phosphatidyl-1D-myo-inositol (1-18:1, 2-18:1) => inositol-P-ceramide B (C24) + diglyceride (1-18:1, 2-18:1) in the cytoplasm. IPC synthase (PI (1-18:1, 2-18:1) ceramide-2 (C24)), encoded by KEI1 [YDR367W] and AUR1 [YKL004W].
- ceramide-2 (C26) + 1-phosphatidyl-1D-myo-inositol (1-16:0, 2-16:1) => inositol-P-ceramide B (C26) + diglyceride (1-16:0, 2-16:1) in the cytoplasm. IPC synthase (PI (1-16:0, 2-16:1) ceramide-2 (C26)), encoded by KEI1 [YDR367W] and AUR1 [YKL004W].
- GDP-alpha-D-mannose + inositol-P-ceramide B (C26) => GDP + H+ + mannosylinositol phosphorylceramide B (C26) in the cytoplasm. MIPC synthase, encoded by (CSG2 [YBR036C] and CSH1 [YBR161W]) or (CSG2 [YBR036C] and SUR1 [YPL057C]). model.S(604,602) curated (PR #222)
- ceramide-2 (C26) + 1-phosphatidyl-1D-myo-inositol (1-16:1, 2-16:1) => inositol-P-ceramide B (C26) + diglyceride (1-16:1, 2-16:1) in the cytoplasm. IPC synthase (PI (1-16:1, 2-16:1) ceramide-2 (C26)), encoded by KEI1 [YDR367W] and AUR1 [YKL004W].
- ceramide-2 (C26) + 1-phosphatidyl-1D-myo-inositol (1-18:0, 2-16:1) => inositol-P-ceramide B (C26) + diglyceride (1-18:0, 2-16:1) in the cytoplasm. IPC synthase (PI (1-18:0, 2-16:1) ceramide-2 (C26)), encoded by KEI1 [YDR367W] and AUR1 [YKL004W].
- ceramide-2 (C26) + 1-phosphatidyl-1D-myo-inositol (1-18:1, 2-16:1) => inositol-P-ceramide B (C26) + diglyceride (1-18:1, 2-16:1) in the cytoplasm. IPC synthase (PI (1-18:1, 2-16:1) ceramide-2 (C26)), encoded by KEI1 [YDR367W] and AUR1 [YKL004W].
- ceramide-2 (C26) + 1-phosphatidyl-1D-myo-inositol (1-16:0, 2-18:1) => inositol-P-ceramide B (C26) + diglyceride (1-16:0, 2-18:1) in the cytoplasm. IPC synthase (PI (1-16:0, 2-18:1) ceramide-2 (C26)), encoded by KEI1 [YDR367W] and AUR1 [YKL004W].
- ceramide-2 (C26) + 1-phosphatidyl-1D-myo-inositol (1-16:1, 2-18:1) => inositol-P-ceramide B (C26) + diglyceride (1-16:1, 2-18:1) in the cytoplasm. IPC synthase (PI (1-16:1, 2-18:1) ceramide-2 (C26)), encoded by KEI1 [YDR367W] and AUR1 [YKL004W].
- ceramide-2 (C26) + 1-phosphatidyl-1D-myo-inositol (1-18:0, 2-18:1) => inositol-P-ceramide B (C26) + diglyceride (1-18:0, 2-18:1) in the cytoplasm. IPC synthase (PI (1-18:0, 2-18:1) ceramide-2 (C26)), encoded by KEI1 [YDR367W] and AUR1 [YKL004W].
- ceramide-2 (C26) + 1-phosphatidyl-1D-myo-inositol (1-18:1, 2-18:1) => inositol-P-ceramide B (C26) + diglyceride (1-18:1, 2-18:1) in the cytoplasm. IPC synthase (PI (1-18:1, 2-18:1) ceramide-2 (C26)), encoded by KEI1 [YDR367W] and AUR1 [YKL004W].
- ceramide-3 (C24) + 1-phosphatidyl-1D-myo-inositol (1-16:0, 2-16:1) => inositol-P-ceramide C (C24) + diglyceride (1-16:0, 2-16:1) in the cytoplasm. IPC synthase (PI (1-16:0, 2-16:1) ceramide-3 (C24)), encoded by KEI1 [YDR367W] and AUR1 [YKL004W].
- GDP-alpha-D-mannose + inositol-P-ceramide C (C24) => GDP + H+ + mannosylinositol phosphorylceramide C (C24) in the cytoplasm. MIPC synthase, encoded by (CSG2 [YBR036C] and CSH1 [YBR161W]) or (CSG2 [YBR036C] and SUR1 [YPL057C]). model.S(604,603) curated (PR #222)
- ceramide-3 (C24) + 1-phosphatidyl-1D-myo-inositol (1-16:1, 2-16:1) => inositol-P-ceramide C (C24) + diglyceride (1-16:1, 2-16:1) in the cytoplasm. IPC synthase (PI (1-16:1, 2-16:1) ceramide-3 (C24)), encoded by KEI1 [YDR367W] and AUR1 [YKL004W].
- ceramide-3 (C24) + 1-phosphatidyl-1D-myo-inositol (1-18:0, 2-16:1) => inositol-P-ceramide C (C24) + diglyceride (1-18:0, 2-16:1) in the cytoplasm. IPC synthase (PI (1-18:0, 2-16:1) ceramide-3 (C24)), encoded by KEI1 [YDR367W] and AUR1 [YKL004W].
- ceramide-3 (C24) + 1-phosphatidyl-1D-myo-inositol (1-18:1, 2-16:1) => inositol-P-ceramide C (C24) + diglyceride (1-18:1, 2-16:1) in the cytoplasm. IPC synthase (PI (1-18:1, 2-16:1) ceramide-3 (C24)), encoded by KEI1 [YDR367W] and AUR1 [YKL004W].
- ceramide-3 (C24) + 1-phosphatidyl-1D-myo-inositol (1-16:0, 2-18:1) => inositol-P-ceramide C (C24) + diglyceride (1-16:0, 2-18:1) in the cytoplasm. IPC synthase (PI (1-16:0, 2-18:1) ceramide-3 (C24)), encoded by KEI1 [YDR367W] and AUR1 [YKL004W].
- ceramide-3 (C24) + 1-phosphatidyl-1D-myo-inositol (1-16:1, 2-18:1) => inositol-P-ceramide C (C24) + diglyceride (1-16:1, 2-18:1) in the cytoplasm. IPC synthase (PI (1-16:1, 2-18:1) ceramide-3 (C24)), encoded by KEI1 [YDR367W] and AUR1 [YKL004W].
- ceramide-3 (C24) + 1-phosphatidyl-1D-myo-inositol (1-18:0, 2-18:1) => inositol-P-ceramide C (C24) + diglyceride (1-18:0, 2-18:1) in the cytoplasm. IPC synthase (PI (1-18:0, 2-18:1) ceramide-3 (C24)), encoded by KEI1 [YDR367W] and AUR1 [YKL004W].
- ceramide-3 (C24) + 1-phosphatidyl-1D-myo-inositol (1-18:1, 2-18:1) => inositol-P-ceramide C (C24) + diglyceride (1-18:1, 2-18:1) in the cytoplasm. IPC synthase (PI (1-18:1, 2-18:1) ceramide-3 (C24)), encoded by KEI1 [YDR367W] and AUR1 [YKL004W].
- ceramide-3 (C26) + 1-phosphatidyl-1D-myo-inositol (1-16:0, 2-16:1) => inositol-P-ceramide C (C26) + diglyceride (1-16:0, 2-16:1) in the cytoplasm. IPC synthase (PI (1-16:0, 2-16:1) ceramide-3 (C26)), encoded by KEI1 [YDR367W] and AUR1 [YKL004W].
- GDP-alpha-D-mannose + inositol-P-ceramide C (C26) => GDP + H+ + mannosylinositol phosphorylceramide C (C26) in the cytoplasm. MIPC synthase, encoded by (CSG2 [YBR036C] and CSH1 [YBR161W]) or (CSG2 [YBR036C] and SUR1 [YPL057C]). model.S(604,604) curated (PR #222)
- ceramide-3 (C26) + 1-phosphatidyl-1D-myo-inositol (1-16:1, 2-16:1) => inositol-P-ceramide C (C26) + diglyceride (1-16:1, 2-16:1) in the cytoplasm. IPC synthase (PI (1-16:1, 2-16:1) ceramide-3 (C26)), encoded by KEI1 [YDR367W] and AUR1 [YKL004W].
- ceramide-3 (C26) + 1-phosphatidyl-1D-myo-inositol (1-18:0, 2-16:1) => inositol-P-ceramide C (C26) + diglyceride (1-18:0, 2-16:1) in the cytoplasm. IPC synthase (PI (1-18:0, 2-16:1) ceramide-3 (C26)), encoded by KEI1 [YDR367W] and AUR1 [YKL004W].
- ceramide-3 (C26) + 1-phosphatidyl-1D-myo-inositol (1-18:1, 2-16:1) => inositol-P-ceramide C (C26) + diglyceride (1-18:1, 2-16:1) in the cytoplasm. IPC synthase (PI (1-18:1, 2-16:1) ceramide-3 (C26)), encoded by KEI1 [YDR367W] and AUR1 [YKL004W].
- ceramide-3 (C26) + 1-phosphatidyl-1D-myo-inositol (1-16:0, 2-18:1) => inositol-P-ceramide C (C26) + diglyceride (1-16:0, 2-18:1) in the cytoplasm. IPC synthase (PI (1-16:0, 2-18:1) ceramide-3 (C26)), encoded by KEI1 [YDR367W] and AUR1 [YKL004W].
- ceramide-3 (C26) + 1-phosphatidyl-1D-myo-inositol (1-16:1, 2-18:1) => inositol-P-ceramide C (C26) + diglyceride (1-16:1, 2-18:1) in the cytoplasm. IPC synthase (PI (1-16:1, 2-18:1) ceramide-3 (C26)), encoded by KEI1 [YDR367W] and AUR1 [YKL004W].
- ceramide-3 (C26) + 1-phosphatidyl-1D-myo-inositol (1-18:0, 2-18:1) => inositol-P-ceramide C (C26) + diglyceride (1-18:0, 2-18:1) in the cytoplasm. IPC synthase (PI (1-18:0, 2-18:1) ceramide-3 (C26)), encoded by KEI1 [YDR367W] and AUR1 [YKL004W].
- ceramide-3 (C26) + 1-phosphatidyl-1D-myo-inositol (1-18:1, 2-18:1) => inositol-P-ceramide C (C26) + diglyceride (1-18:1, 2-18:1) in the cytoplasm. IPC synthase (PI (1-18:1, 2-18:1) ceramide-3 (C26)), encoded by KEI1 [YDR367W] and AUR1 [YKL004W].
- ceramide-4 (C24) + 1-phosphatidyl-1D-myo-inositol (1-16:0, 2-16:1) => inositol-P-ceramide D (C24) + diglyceride (1-16:0, 2-16:1) in the cytoplasm. IPC synthase (PI (1-16:0, 2-16:1) ceramide-4 (C24)), encoded by KEI1 [YDR367W] and AUR1 [YKL004W].
- GDP-alpha-D-mannose + inositol-P-ceramide D (C24) => GDP + H+ + mannosylinositol phosphorylceramide D (C24) in the cytoplasm. MIPC synthase, encoded by (CSG2 [YBR036C] and CSH1 [YBR161W]) or (CSG2 [YBR036C] and SUR1 [YPL057C]). model.S(604,605) curated (PR #222)
- ceramide-4 (C24) + 1-phosphatidyl-1D-myo-inositol (1-16:1, 2-16:1) => inositol-P-ceramide D (C24) + diglyceride (1-16:1, 2-16:1) in the cytoplasm. IPC synthase (PI (1-16:1, 2-16:1) ceramide-4 (C24)), encoded by KEI1 [YDR367W] and AUR1 [YKL004W].
- ceramide-4 (C24) + 1-phosphatidyl-1D-myo-inositol (1-18:0, 2-16:1) => inositol-P-ceramide D (C24) + diglyceride (1-18:0, 2-16:1) in the cytoplasm. IPC synthase (PI (1-18:0, 2-16:1) ceramide-4 (C24)), encoded by KEI1 [YDR367W] and AUR1 [YKL004W].
- ceramide-4 (C24) + 1-phosphatidyl-1D-myo-inositol (1-18:1, 2-16:1) => inositol-P-ceramide D (C24) + diglyceride (1-18:1, 2-16:1) in the cytoplasm. IPC synthase (PI (1-18:1, 2-16:1) ceramide-4 (C24)), encoded by KEI1 [YDR367W] and AUR1 [YKL004W].
- ceramide-4 (C24) + 1-phosphatidyl-1D-myo-inositol (1-16:0, 2-18:1) => inositol-P-ceramide D (C24) + diglyceride (1-16:0, 2-18:1) in the cytoplasm. IPC synthase (PI (1-16:0, 2-18:1) ceramide-4 (C24)), encoded by KEI1 [YDR367W] and AUR1 [YKL004W].
- ceramide-4 (C24) + 1-phosphatidyl-1D-myo-inositol (1-16:1, 2-18:1) => inositol-P-ceramide D (C24) + diglyceride (1-16:1, 2-18:1) in the cytoplasm. IPC synthase (PI (1-16:1, 2-18:1) ceramide-4 (C24)), encoded by KEI1 [YDR367W] and AUR1 [YKL004W].
- ceramide-4 (C24) + 1-phosphatidyl-1D-myo-inositol (1-18:0, 2-18:1) => inositol-P-ceramide D (C24) + diglyceride (1-18:0, 2-18:1) in the cytoplasm. IPC synthase (PI (1-18:0, 2-18:1) ceramide-4 (C24)), encoded by KEI1 [YDR367W] and AUR1 [YKL004W].
- ceramide-4 (C24) + 1-phosphatidyl-1D-myo-inositol (1-18:1, 2-18:1) => inositol-P-ceramide D (C24) + diglyceride (1-18:1, 2-18:1) in the cytoplasm. IPC synthase (PI (1-18:1, 2-18:1) ceramide-4 (C24)), encoded by KEI1 [YDR367W] and AUR1 [YKL004W].
- ceramide-4 (C26) + 1-phosphatidyl-1D-myo-inositol (1-16:0, 2-16:1) => inositol-P-ceramide D (C26) + diglyceride (1-16:0, 2-16:1) in the cytoplasm. IPC synthase (PI (1-16:0, 2-16:1) ceramide-4 (C26)), encoded by KEI1 [YDR367W] and AUR1 [YKL004W].
- GDP-alpha-D-mannose + inositol-P-ceramide D (C26) => GDP + H+ + mannosylinositol phosphorylceramide D (C26) in the cytoplasm. MIPC synthase, encoded by (CSG2 [YBR036C] and CSH1 [YBR161W]) or (CSG2 [YBR036C] and SUR1 [YPL057C]). model.S(604,606) curated (PR #222)
- ceramide-4 (C26) + 1-phosphatidyl-1D-myo-inositol (1-16:1, 2-16:1) => inositol-P-ceramide D (C26) + diglyceride (1-16:1, 2-16:1) in the cytoplasm. IPC synthase (PI (1-16:1, 2-16:1) ceramide-4 (C26)), encoded by KEI1 [YDR367W] and AUR1 [YKL004W].
- ceramide-4 (C26) + 1-phosphatidyl-1D-myo-inositol (1-18:0, 2-16:1) => inositol-P-ceramide D (C26) + diglyceride (1-18:0, 2-16:1) in the cytoplasm. IPC synthase (PI (1-18:0, 2-16:1) ceramide-4 (C26)), encoded by KEI1 [YDR367W] and AUR1 [YKL004W].
- ceramide-4 (C26) + 1-phosphatidyl-1D-myo-inositol (1-18:1, 2-16:1) => inositol-P-ceramide D (C26) + diglyceride (1-18:1, 2-16:1) in the cytoplasm. IPC synthase (PI (1-18:1, 2-16:1) ceramide-4 (C26)), encoded by KEI1 [YDR367W] and AUR1 [YKL004W].
- ceramide-4 (C26) + 1-phosphatidyl-1D-myo-inositol (1-16:0, 2-18:1) => inositol-P-ceramide D (C26) + diglyceride (1-16:0, 2-18:1) in the cytoplasm. IPC synthase (PI (1-16:0, 2-18:1) ceramide-4 (C26)), encoded by KEI1 [YDR367W] and AUR1 [YKL004W].
- ceramide-4 (C26) + 1-phosphatidyl-1D-myo-inositol (1-16:1, 2-18:1) => inositol-P-ceramide D (C26) + diglyceride (1-16:1, 2-18:1) in the cytoplasm. IPC synthase (PI (1-16:1, 2-18:1) ceramide-4 (C26)), encoded by KEI1 [YDR367W] and AUR1 [YKL004W].
- ceramide-4 (C26) + 1-phosphatidyl-1D-myo-inositol (1-18:0, 2-18:1) => inositol-P-ceramide D (C26) + diglyceride (1-18:0, 2-18:1) in the cytoplasm. IPC synthase (PI (1-18:0, 2-18:1) ceramide-4 (C26)), encoded by KEI1 [YDR367W] and AUR1 [YKL004W].
- ceramide-4 (C26) + 1-phosphatidyl-1D-myo-inositol (1-18:1, 2-18:1) => inositol-P-ceramide D (C26) + diglyceride (1-18:1, 2-18:1) in the cytoplasm. IPC synthase (PI (1-18:1, 2-18:1) ceramide-4 (C26)), encoded by KEI1 [YDR367W] and AUR1 [YKL004W].

Genes: CSG2, CSH1, SUR1, KEI1, AUR1